Insect hormone biosynthesis in Toxoplasma gondii ME49
Subsystem of Model Exported from COBRA Toolbox (BioSystemsUM/merlinv4_paper), a genome-scale metabolic model of Toxoplasma gondii ME49. It holds 21 reactions and 34 genes.

reaction | equation | compartment | EC | gene rule | PMID
rxn11519 | 3beta,5beta-Ketodiol → 3beta,5beta-Ketotriol | unknownCompartment1 | - | TGME49_315770 | -
rxn11520 | 3beta,5beta-Ketotriol → 2-Deoxyecdysone | unknownCompartment1 | - | TGME49_315770 | -
rxn11521 | 2-Deoxyecdysone → Ecdysone | unknownCompartment1 | - | TGME49_315770 | -
ecdysone:oxygen 3-oxidoreductase | Oxygen + Ecdysone → Hydrogen peroxide + 3-Dehydroecdysone | unknownCompartment1 | - | TGME49_313950 or TGME49_213340 or TGME49_244850 or TGME49_253150 or TGME49_243655 | -
Ecdysone, hydrogen-donor:oxygen oxidoreductase (20-hydroxylating) | Oxygen + Reduced acceptor + Ecdysone → H2O + Acceptor + 20-Hydroxyecdysone | unknownCompartment1 | - | TGME49_315770 | -
rxn11529 | 20-Hydroxyecdysone → 20,26-Dihydroxyecdysone | unknownCompartment1 | - | TGME49_315770 | -
farnesyl-diphosphate phosphohydrolase | 2 H2O + trans,trans-Farnesyl diphosphate → 2 Orthophosphate + (2E,6E)-Farnesol | unknownCompartment1 | - | TGME49_209870 or TGME49_289980 | -
2-trans,6-trans-farnesol:NADP+ 1-oxidoreductase | NADP+ + (2E,6E)-Farnesol ⇌ NADPH + H+ + 2-trans,6-trans-Farnesal | unknownCompartment1 | - | TGME49_294820 or TGME49_253960 or TGME49_217740 or TGME49_271888 or TGME49_269120 or HAD2SCP2 [TGME49_234570] or TGME49_290890 or TGME49_304470 or TGME49_313050 or TGME49_269400 or TGME49_226300 or TGME49_260460 | -
farnesal:NAD+ oxidoreductase | H2O + NAD+ + 2-trans,6-trans-Farnesal → NADH + H+ + Farnesoic acid | unknownCompartment1 | - | TGME49_222160 or TGME49_257480 or TGME49_311370 | -
S-adenosyl-L-methionine:(2E,6E)-farnesoate O-methyltransferase | S-Adenosyl-L-methionine + Farnesoic acid → S-Adenosyl-L-homocysteine + Methyl farnesoate | unknownCompartment1 | - | TGME49_288580 or TGME49_247920 or TGME49_310070 or TGME49_216270 or TGME49_249010 or BIN3 [TGME49_271190] or TGME49_248200 | -
methyl (2E,6E)-farnesoate,[reduced NADPH---hemoprotein reductase]:oxygen oxidoreductase | Oxygen + [Reduced NADPH---hemoprotein reductase] + Methyl farnesoate → H2O + [Oxidized NADPH---hemoprotein reductase] + Juvenile hormone III | unknownCompartment1 | - | TGME49_315770 | -
rxn11541 | Juvenile hormone III → 12-trans-Hydroxy juvenile hormone III | unknownCompartment1 | - | CDPK5 [TGME49_224950] or TGME49_249240 | -
(2E,6E)-farnesoate,[reduced NADPH---hemoprotein reductase]:oxygen oxidoreductase | Oxygen + [Reduced NADPH---hemoprotein reductase] + Farnesoic acid → H2O + [Oxidized NADPH---hemoprotein reductase] + Juvenile hormone III acid | unknownCompartment1 | - | TGME49_315770 | -
S-adenosyl-L-methionine:juvenile hormone III acid O-methyltransferase | S-Adenosyl-L-methionine + Juvenile hormone III acid → S-Adenosyl-L-homocysteine + Juvenile hormone III | unknownCompartment1 | - | TGME49_288580 or TGME49_247920 or TGME49_310070 or TGME49_216270 or TGME49_249010 or BIN3 [TGME49_271190] or TGME49_248200 | -
rxn11540 | ATP + (10S)-Juvenile hormone III diol → ADP + (10S)-Juvenile hormone III diol phosphate | unknownCompartment1 | - | CDPK5 [TGME49_224950] or TGME49_249240 | -
cholesterol,NADH:oxygen oxidoreductase (7,8 dehydrogenating) | NADH + Oxygen + H+ + Cholesterol → 2 H2O + NAD+ + 7-Dehydrocholesterol | unknownCompartment1 | - | TGME49_207620 or TGME49_251390 | -
rxn11518 | 7-Dehydrocholesterol → 14alpha-Hydroxy-5beta-cholest-7-ene-3,6-dione | unknownCompartment1 | - | TGME49_315770 | -
rxn11522 | 14alpha-Hydroxy-5beta-cholest-7-ene-3,6-dione → 2,22-Dideoxy-3-dehydroecdysone | unknownCompartment1 | - | TGME49_315770 | -
rxn11524 | 2,22-Dideoxy-3-dehydroecdysone → 3-Dehydro-2-deoxyecdysone | unknownCompartment1 | - | TGME49_315770 | -
rxn11525 | 3-Dehydro-2-deoxyecdysone → 3-Dehydroecdysone | unknownCompartment1 | - | TGME49_315770 | -
cholesterol,NADPH:oxygen oxidoreductase (7,8 dehydrogenating) | NADPH + Oxygen + H+ + Cholesterol → 2 H2O + NADP+ + 7-Dehydrocholesterol | unknownCompartment1 | - | TGME49_207620 or TGME49_251390 | -

Genes: TGME49_313950, TGME49_213340, TGME49_244850, TGME49_253150, TGME49_243655, TGME49_315770, TGME49_294820, TGME49_253960, TGME49_217740, TGME49_271888, TGME49_269120, HAD2SCP2, TGME49_290890, TGME49_304470, TGME49_313050, TGME49_269400, TGME49_226300, TGME49_260460, TGME49_209870, TGME49_289980, TGME49_222160, TGME49_257480, TGME49_311370, TGME49_288580, TGME49_247920, TGME49_310070, TGME49_216270, TGME49_249010, BIN3, TGME49_248200, CDPK5, TGME49_249240, TGME49_207620, TGME49_251390